Lactobacillus gasseri 130918 (Tjmoutinho/Lactobacillus): Reactions with no subsystem (part 2 of 2)
Organism: Lactobacillus gasseri 130918
241 reactions and 179 genes.

reaction | equation | compartment | EC | gene rule | PMID
rxn09562_c: guanylate kinase (GMP:dATP) | H+ + dATP + GMP <-> GDP + dADP | cytosol | - | 1403312_._3_._peg_._1169 | -
rxn03282_c: rxn03282 | NAD + 5beta-Cholestane-3alpha,7alpha,26-triol <-> NADH + H+ + 3alpha,7alpha-Dihydroxy-5beta-cholestan-26-al | cytosol | 1.1.1.1 | 1403312_._3_._peg_._1868 or 1403312_._3_._peg_._347 | -
rxn01259_c: Isomaltose 6-alpha-D-glucanohydrolase | H2O + Brachiose -> 2 D-Glucose | cytosol | 3.2.1.10 | 1403312_._3_._peg_._236 | -
rxn13784_c: RNA transcription | -> RNA transcription | cytosol | - | 1403312_._3_._peg_._1048 and 1403312_._3_._peg_._1115 and 1403312_._3_._peg_._1146 and 1403312_._3_._peg_._1556 and 1403312_._3_._peg_._1588 and 1403312_._3_._peg_._1589 and 1403312_._3_._peg_._1852 and 1403312_._3_._peg_._67 and 1403312_._3_._peg_._68 | -
rxn08306_c: CDP-diacylglycerol synthetase (n-C12:0) | CTP + 1,2-didodecanoyl-sn-glycerol 3-phosphate <-> PPi + H+ + CDP-1,2-didodecanoylglycerol | cytosol | 2.7.7.41 | 1403312_._3_._peg_._1120 | -
rxn02379_c: alpha-D-Hexose 1-phosphate 1,6-phosphomutase | alpha-D-Hexose 1-phosphate <-> alpha-D-Hexose 6-phosphate | cytosol | 5.4.2.2 | 1403312_._3_._peg_._239 or 1403312_._3_._peg_._995 | -
rxn03618_c: formaldehyde:NAD+ oxidoreductase (mycothiol-formylating) | NAD + Formaldehyde + Mycothiol <-> NADH + H+ + S-Formylmycothiol | cytosol | 1.2.1.-, 1.2.1.66 | 1403312_._3_._peg_._1013 | -
rxn01133_c: Acetyl-CoA:maltose O-acetyltransferase | Acetyl-CoA + Maltose -> CoA + Acetyl-maltose | cytosol | 2.3.1.79 | 1403312_._3_._peg_._873 | -
rxn12643_c: aminopeptidase | H2O + Ala-Leu -> L-Alanine + L-Leucine | cytosol | 3.4.13.18 | 1403312_._3_._peg_._1291 or 1403312_._3_._peg_._1180 | -
rxn10294_c: isotetradecanoyl-lipoteichoic acid synthesis (n=24), linked, unsubstituted | 24 CDPglycerol + Diglucosyl-1,2 diisotetradecanoylglycerol <-> 24 CMP + 24 H+ + Isotetradecanoyllipoteichoic acid (n=24), linked, unsubstituted | cytosol | 2.7.8.12 | 1403312_._3_._peg_._382 | -
rxn10321_c: isotetradecanoyl-lipoteichoic acid synthesis (n=24), unlinked, D-alanine substituted | 24 ATP + 24 D-Alanine + Isotetradecanoyllipoteichoic acid (n=24), linked, unsubstituted -> 24 PPi + 24 AMP + 48 H+ + Isotetradecanoyllipoteichoic acid (n=24), linked, D-alanine substituted | cytosol | - | 1403312_._3_._peg_._1754 or 1403312_._3_._peg_._1755 | -
rxn10303_c: isotetradecanoyl-lipoteichoic acid synthesis (n=24), linked, glucose substituted | 24 UDP-glucose + Isotetradecanoyllipoteichoic acid (n=24), linked, unsubstituted <-> 24 UDP + Isotetradecanoyllipoteichoic acid (n=24), linked, glucose substituted | cytosol | 2.4.1.52 | 1403312_._3_._peg_._374 | -
rxn05872_c: Secondary_alcohol:NAD+ oxidoreductase | NAD + Secondary alcohol <-> NADH + H+ + Ketone | cytosol | 1.1.1.1 | 1403312_._3_._peg_._1868 or 1403312_._3_._peg_._347 | -
rxn13782_c: Protein biosynthesis | -> Protein biosynthesis | cytosol | - | (1403312_._3_._peg_._1520 or 1403312_._3_._peg_._485) and 1403312_._3_._peg_._1050 and 1403312_._3_._peg_._1051 and 1403312_._3_._peg_._1057 and 1403312_._3_._peg_._1065 and 1403312_._3_._peg_._1066 and 1403312_._3_._peg_._1125 and 1403312_._3_._peg_._1137 and 1403312_._3_._peg_._1140 and 1403312_._3_._peg_._1158 and 1403312_._3_._peg_._1166 and 1403312_._3_._peg_._1181 and 1403312_._3_._peg_._1182 and 1403312_._3_._peg_._12 and 1403312_._3_._peg_._1421 and 1403312_._3_._peg_._1428 and 1403312_._3_._peg_._1461 and 1403312_._3_._peg_._1512 and 1403312_._3_._peg_._1516 and 1403312_._3_._peg_._1534 and 1403312_._3_._peg_._1535 and 1403312_._3_._peg_._1549 and 1403312_._3_._peg_._1550 and 1403312_._3_._peg_._1555 and 1403312_._3_._peg_._1557 and 1403312_._3_._peg_._1558 and 1403312_._3_._peg_._1563 and 1403312_._3_._peg_._1564 and 1403312_._3_._peg_._1565 and 1403312_._3_._peg_._1566 and 1403312_._3_._peg_._1567 and 1403312_._3_._peg_._1568 and 1403312_._3_._peg_._1569 and 1403312_._3_._peg_._1570 and 1403312_._3_._peg_._1571 and 1403312_._3_._peg_._1572 and 1403312_._3_._peg_._1573 and 1403312_._3_._peg_._1574 and 1403312_._3_._peg_._1575 and 1403312_._3_._peg_._1576 and 1403312_._3_._peg_._1577 and 1403312_._3_._peg_._1578 and 1403312_._3_._peg_._1579 and 1403312_._3_._peg_._1580 and 1403312_._3_._peg_._1581 and 1403312_._3_._peg_._1582 and 1403312_._3_._peg_._1583 and 1403312_._3_._peg_._1585 and 1403312_._3_._peg_._1586 and 1403312_._3_._peg_._1591 and 1403312_._3_._peg_._1596 and 1403312_._3_._peg_._1853 and 1403312_._3_._peg_._198 and 1403312_._3_._peg_._223 and 1403312_._3_._peg_._227 and 1403312_._3_._peg_._274 and 1403312_._3_._peg_._334 and 1403312_._3_._peg_._391 and 1403312_._3_._peg_._392 and 1403312_._3_._peg_._393 and 1403312_._3_._peg_._457 and 1403312_._3_._peg_._463 and 1403312_._3_._peg_._464 and 1403312_._3_._peg_._479 and 1403312_._3_._peg_._480 and 1403312_._3_._peg_._651 and 1403312_._3_._peg_._664 and 1403312_._3_._peg_._687 and 1403312_._3_._peg_._7 and 1403312_._3_._peg_._711 and 1403312_._3_._peg_._712 and 1403312_._3_._peg_._773 and 1403312_._3_._peg_._9 and 1403312_._3_._peg_._950 | -
rxn08310_c: CDP-diacylglycerol synthetase (n-C16:1) | CTP + 1,2-dihexadec-9-enoyl-sn-glycerol 3-phosphate <-> PPi + H+ + CDP-1,2-dihexadec-9-enoylglycerol | cytosol | 2.7.7.41 | 1403312_._3_._peg_._1120 | -
rxn10224_c: anteisopentadecanoyl-phosphatidate cytidylyltransferase | CTP + 1,2-dianteisopentadecanoyl-sn-glycerol 3-phosphate <-> PPi + H+ + CDP-1,2-dianteisopentadecanoylglycerol | cytosol | 2.7.7.41 | 1403312_._3_._peg_._1120 | -
rxn09989_c: Maltodextrin glucosidase (dextrin) | 5 H2O + Dextrin -> 6 D-Glucose | cytosol | - | 1403312_._3_._peg_._236 | -
rxn02737_c: UDPglucosamine 4-epimerase | UDP-glucosamine <-> UDP-galactosamine | cytosol | 5.1.3.16 | 1403312_._3_._peg_._354 or 1403312_._3_._peg_._548 or 1403312_._3_._peg_._549 | -
rxn08025_c: Arbutin 6-phosphate glucohydrolase | H2O + Arbutin-6P <-> D-glucose-6-phosphate + Quinol | cytosol | 3.2.1.86 | 1403312_._3_._peg_._1528 or 1403312_._3_._peg_._1608 or 1403312_._3_._peg_._1693 or 1403312_._3_._peg_._207 or 1403312_._3_._peg_._213 or 1403312_._3_._peg_._219 | -
rxn09992_c: 6-phospho-beta-glucosidase | H2O + Salicin-6P -> D-glucose-6-phosphate + Saligenin | cytosol | - | 1403312_._3_._peg_._1528 or 1403312_._3_._peg_._1608 or 1403312_._3_._peg_._1693 or 1403312_._3_._peg_._207 or 1403312_._3_._peg_._213 or 1403312_._3_._peg_._219 | -
rxn04132_c: rxn04132 | H2O + 5-Hydroxyisourate -> CO2 + H+ + (R)-Allantoin | cytosol | - | - | -
rxn08793_c: L-Lactate dehydrogenase (menaquinone) | L-Lactate + Menaquinone 8 -> Pyruvate + Menaquinol 8 | cytosol | 1.1.2.3 | 1403312_._3_._peg_._1076 or 1403312_._3_._peg_._1602 or 1403312_._3_._peg_._1815 or 1403312_._3_._peg_._368 | -
rxn10296_c: anteisopentadecanoyl-lipoteichoic acid synthesis (n=24), linked, unsubstituted | 24 CDPglycerol + Diglucosyl-1,2 dianteisopentadecanoylglycerol <-> 24 CMP + 24 H+ + Anteisopentadecanoyllipoteichoic acid (n=24), linked, unsubstituted | cytosol | 2.7.8.12 | 1403312_._3_._peg_._382 | -
rxn10305_c: anteisopentadecanoyl-lipoteichoic acid synthesis (n=24), linked, glucose substituted | 24 UDP-glucose + Anteisopentadecanoyllipoteichoic acid (n=24), linked, unsubstituted <-> 24 UDP + Anteisopentadecanoyllipoteichoic acid (n=24), linked, glucose substituted | cytosol | 2.4.1.52 | 1403312_._3_._peg_._374 | -
rxn10323_c: anteisopentadecanoyl-lipoteichoic acid synthesis (n=24), unlinked, D-alanine substituted | 24 ATP + 24 D-Alanine + Anteisopentadecanoyllipoteichoic acid (n=24), linked, unsubstituted -> 24 PPi + 24 AMP + 47 H+ + Anteisopentadecanoyllipoteichoic acid (n=24), linked, D-alanine substituted | cytosol | - | 1403312_._3_._peg_._1754 or 1403312_._3_._peg_._1755 | -
rxn06197_c: ATP:protein-L-histidine N(pi)-phosphotransferase | ATP + Protein histidine <-> ADP + H+ + Protein N-pros-phosphohistidine | cytosol | 2.7.13.1 | 1403312_._3_._peg_._1451 or 1403312_._3_._peg_._606 | -
rxn08312_c: CDP-diacylglycerol synthetase (n-C18:1) | CTP + 1,2-dioctadec-11-enoyl-sn-glycerol 3-phosphate <-> PPi + H+ + CDP-1,2-dioctadec-11-enoylglycerol | cytosol | 2.7.7.41 | 1403312_._3_._peg_._1120 | -
rxn06750_c: rxn06750 | CMP-N-acetylneuraminate + GM2 <-> CMP + H+ + GD2 | cytosol | 2.4.99.8 | 1403312_._3_._peg_._1173 | -
rxn08309_c: CDP-diacylglycerol synthetase (n-C16:0) | CTP + 1,2-dihexadecanoyl-sn-glycerol 3-phosphate <-> PPi + H+ + CDP-1,2-dihexadecanoylglycerol | cytosol | 2.7.7.41 | 1403312_._3_._peg_._1120 | -
rxn03892_c: PPTT | Isopentenyldiphosphate + pendp -> PPi + H+ + all-trans-Hexaprenyl diphosphate | cytosol | 2.5.1.-, 2.5.1.33 | 1403312_._3_._peg_._1521 | -
rxn03891_c: trans-hexaprenyltranstransferase | Isopentenyldiphosphate + all-trans-Hexaprenyl diphosphate -> PPi + H+ + all-trans-Heptaprenyl diphosphate | cytosol | 2.5.1.-, 2.5.1.30 | 1403312_._3_._peg_._1521 | -
rxn12008_c: rxn12008 | Isopentenyldiphosphate + all-trans-Heptaprenyl diphosphate -> PPi + H+ + Farnesylfarnesylgeraniol | cytosol | 2.5.1.- | - | -
rxn06870_c: [Protein]-L-serine epimerase | Protein serine <-> [Protein]-D-serine | cytosol | 5.1.1.16 | 1403312_._3_._peg_._1453 | -
rxn00773_c: ADP:D-ribose-5-phosphate adenylyltransferase | ADP + ribose-5-phosphate <-> Phosphate + ADPribose | cytosol | 2.7.7.35 | 1403312_._3_._peg_._372 | -
rxn10295_c: isopentadecanoyl-lipoteichoic acid synthesis (n=24), linked, unsubstituted | 24 CDPglycerol + Diglucosyl-1,2 diisopentadecanoylglycerol <-> 24 CMP + 24 H+ + Isopentadecanoyllipoteichoic acid (n=24), linked, unsubstituted | cytosol | 2.7.8.12 | 1403312_._3_._peg_._382 | -
rxn10304_c: isopentadecanoyl-lipoteichoic acid synthesis (n=24), linked, glucose substituted | 24 UDP-glucose + Isopentadecanoyllipoteichoic acid (n=24), linked, unsubstituted <-> 24 UDP + Isopentadecanoyllipoteichoic acid (n=24), linked, glucose substituted | cytosol | 2.4.1.52 | 1403312_._3_._peg_._374 | -
rxn10322_c: isopentadecanoyl-lipoteichoic acid synthesis (n=24), unlinked, D-alanine substituted | 24 ATP + 24 D-Alanine + Isopentadecanoyllipoteichoic acid (n=24), linked, unsubstituted -> 24 PPi + 24 AMP + 48 H+ + Isopentadecanoyllipoteichoic acid (n=24), linked, D-alanine substituted | cytosol | - | 1403312_._3_._peg_._1754 or 1403312_._3_._peg_._1755 | -
rxn06728_c: CMP-N-acetylneuraminate:alpha-N-acetylneuraminyl-2,3-beta-D-galactoside alpha-2,8-N-acetylneuraminyltransferase | CMP-N-acetylneuraminate + alpha-N-Acetylneuraminyl-2,3-beta-D-galactosyl-R <-> CMP + H+ + alpha-N-Acetylneuraminyl-2,8-alpha-N-acetylneuraminyl-2,3-beta-D- galactosyl-R | cytosol | 2.4.99.8 | 1403312_._3_._peg_._1173 | -
rxn02391_c: Lysolecithin 2,3-acylmutase | 3-Lysolecithin <-> 2-Lysolecithin | cytosol | 5.4.1.1 | 1403312_._3_._peg_._587 | -
rxn10223_c: isopentadecanoyl-phosphatidate cytidylyltransferase | CTP + 1,2-diisopentadecanoyl-sn-glycerol 3-phosphate <-> PPi + H+ + CDP-1,2-diisopentadecanoylglycerol | cytosol | 2.7.7.41 | 1403312_._3_._peg_._1120 | -
rxn01241_c: Dihydrolipoamide:NAD+ oxidoreductase | NAD + Dihydrolipoamide <-> NADH + H+ + Lipoamide | cytosol | 1.8.1.4 | 1403312_._3_._peg_._355 | -
rxn00608_c: 6-phospho-beta-D-glucosyl-(1->4)-D-glucose 6-phosphoglucohydrolase | H2O + cellobiose 6-phoshate -> D-Glucose + D-glucose-6-phosphate | cytosol | 3.2.1.86 | (1403312_._3_._peg_._1528 or 1403312_._3_._peg_._1608 or 1403312_._3_._peg_._1693 or 1403312_._3_._peg_._207 or 1403312_._3_._peg_._213 or 1403312_._3_._peg_._219) or (1403312_._3_._peg_._1528 or 1403312_._3_._peg_._1608 or 1403312_._3_._peg_._1693 or 1403312_._3_._peg_._207 or 1403312_._3_._peg_._213 or 1403312_._3_._peg_._219) | -
rxn10290_c: myristoyl-lipoteichoic acid synthesis (n=24), linked, unsubstituted | 24 CDPglycerol + Diglucosyl-1,2 dimyristoylglycerol <-> 24 CMP + 24 H+ + Myristoyllipoteichoic acid (n=24), linked, unsubstituted | cytosol | 2.7.8.12 | 1403312_._3_._peg_._382 | -
rxn10317_c: myristoyl-lipoteichoic acid synthesis (n=24), unlinked, D-alanine substituted | 24 ATP + 24 D-Alanine + Myristoyllipoteichoic acid (n=24), linked, unsubstituted -> 24 PPi + 24 AMP + 50 H+ + Myristoyllipoteichoic acid (n=24), linked, D-alanine substituted | cytosol | - | 1403312_._3_._peg_._1754 or 1403312_._3_._peg_._1755 | -
rxn10299_c: myristoyl-lipoteichoic acid synthesis (n=24), linked, glucose substituted | 24 UDP-glucose + Myristoyllipoteichoic acid (n=24), linked, unsubstituted <-> 24 UDP + Myristoyllipoteichoic acid (n=24), linked, glucose substituted | cytosol | 2.4.1.52 | 1403312_._3_._peg_._374 | -
rxn03409_c: Undecaprenyl-diphospho-N-acetylmuramoyl-(N-acetylglucosamine)- | ATP + NH3 + Undecaprenyl-diphospho-N-acetylmuramoyl--N-acetylglucosamine-L-ala-D-glu-meso-2-6-diaminopimeloyl-D-ala-D-ala -> ADP + Phosphate + H+ + Undecaprenyl-diphospho-N-acetylmuramoyl-(N-acetylglucosamine)-L-alanyl-D-glutaminyl-meso-2,6-diaminopimeloyl-D-alanyl-D-alanine | cytosol | 6.3.1.2 | 1403312_._3_._peg_._492 | -
rxn10192_c: CDP-glycerol:poly(glycerophosphate) glycerophosphotransferase | 45 CDPglycerol + N-Acetyl-beta-D-mannosaminyl-1,4-N-acetyl-D- glucosaminyldiphosphoundecaprenol <-> 45 CMP + 45 H+ + Prenol-45n teichoic acid | cytosol | 2.7.8.12 | 1403312_._3_._peg_._382 and 1403312_._3_._peg_._382 | -
rxn10193_c: Poly(glycerol-phosphate) alpha-glucosyltransferase | 45 UDP-glucose + Prenol-45n teichoic acid <-> 45 UDP + Prenol-45n teichoic acid-glucose substituted | cytosol | 2.4.1.52 | 1403312_._3_._peg_._374 | -
rxn10191_c: D-alanine-poly(phosphoribitol) ligase | 45 ATP + 45 D-Alanine + Prenol-45n teichoic acid -> 45 PPi + 45 AMP + 90 H+ + Prenol-45n teichoic acid-alanine substituted | cytosol | 6.1.1.13 | (1403312_._3_._peg_._1754 or 1403312_._3_._peg_._1755) and 1403312_._3_._peg_._1757 and 1403312_._3_._peg_._1758 | -
rxn10052_c: adenylate kinase (Inorganic triphosphate) | AMP + Triphosphate <-> ADP + PPi | cytosol | - | 1403312_._3_._peg_._1560 | -
rxn04133_c: rxn04133 | H2O + 5-Hydroxyisourate -> CO2 + H+ + Allantoin | cytosol | - | - | -
rxn10289_c: palmitoyl-lipoteichoic acid synthesis (n=24), linked, unsubstituted | 24 CDPglycerol + Diglucosyl-1,2 dipalmitoylglycerol <-> 24 CMP + 24 H+ + Palmitoyllipoteichoic acid (n=24), linked, unsubstituted | cytosol | 2.7.8.12 | 1403312_._3_._peg_._382 | -
rxn10298_c: palmitoyl-lipoteichoic acid synthesis (n=24), linked, glucose substituted | 24 UDP-glucose + Palmitoyllipoteichoic acid (n=24), linked, unsubstituted <-> 24 UDP + Palmitoyllipoteichoic acid (n=24), linked, glucose substituted | cytosol | 2.4.1.52 | 1403312_._3_._peg_._374 | -
rxn10316_c: palmitoyl-lipoteichoic acid synthesis (n=24), unlinked, D-alanine substituted | 24 ATP + 24 D-Alanine + Palmitoyllipoteichoic acid (n=24), linked, unsubstituted -> 24 PPi + 24 AMP + 48 H+ + Palmitoyllipoteichoic acid (n=24), linked, D-alanine substituted | cytosol | - | 1403312_._3_._peg_._1754 or 1403312_._3_._peg_._1755 | -
rxn09296_c: hydrogen peroxide reductase (thioredoxin) | H2O2 + trdrd -> 2 H2O + trdox | cytosol | 1.11.1.- | Thioredoxin | -
rxn06759_c: rxn06759 | CMP-N-acetylneuraminate + GM1 <-> CMP + H+ + GD1b | cytosol | 2.4.99.8 | 1403312_._3_._peg_._1173 | -
rxn08307_c: CDP-diacylglycerol synthetase (n-C14:0) | CTP + 1,2-ditetradecanoyl-sn-glycerol 3-phosphate <-> PPi + H+ + CDP-1,2-ditetradecanoylglycerol | cytosol | 2.7.7.41 | 1403312_._3_._peg_._1120 | -
rxn08815_c: Lysophospholipase L1 (2-acylglycerophosphoglycerol, n-C18:0) (periplasm) | H+ + ocdca + Glycerophosphoglycerol -> H2O + 1-Acyl-sn-glycero-3-phosphoglycerol octadecanoyl | cytosol | 3.1.1.5 | - | -
rxn09163_c: Phospholipase A2 (phosphatidylglycerol, n-C18:0) (periplasm) | H+ + ocdca + 1-Acyl-sn-glycero-3-phosphoglycerol octadecanoyl -> H2O + Phosphatidylglycerol dioctadecanoyl | cytosol | 3.1.1.4 | - | -
rxn10336_c: stearoyl-cardiolipin synthase | 2 Phosphatidylglycerol dioctadecanoyl -> Glycerol + Stearoylcardiolipin (B. subtilis) | cytosol | - | - | -
rxn12225_c: 2-octaprenylphenol hydroxylase | O2 + 2 2-Octaprenylphenol -> 2 2-Octaprenyl-6-hydroxyphenol | cytosol | - | - | -
rxn08843_c: Lysophospholipase L2 (2-acylglycerophosphoethanolamine, n-C18:0) | H+ + Glycerophosphoethanolamine + ocdca -> H2O + 2-Acyl-sn-glycero-3-phosphoethanolamine (n-C18:0) | cytosol | 3.1.1.5 | - | -
rxn09135_c: Phospholipase A1 (phosphatidylethanolamine, n-C18:0) (periplasm) | H+ + ocdca + 2-Acyl-sn-glycero-3-phosphoethanolamine (n-C18:0) -> H2O + phosphatidylethanolamine dioctadecanoyl | cytosol | 3.1.1.32 | - | -
rxn12224_c: 2-octaprenyl-6-methoxyphenol hydroxylase | O2 + 2-Octaprenyl-6-methoxyphenol -> H2O + 2-Octaprenyl-6-methoxy-1,4-benzoquinone | cytosol | - | - | -
rxn10197_c: TECA4S | H2O + 30 UDP-glucose + 30 UDP-N-acetyl-D-galactosamine -> 30 UDP + 30 H+ + 30 UMP + tcam | cytosol | - | - | -
rxn00137_c: Adenosine 3',5'-bisphosphate 3'-phosphohydrolase | H2O + Adenosine 3-5-bisphosphate -> Phosphate + AMP | cytosol | 3.1.3.7 | - | -
rxn06372_c: S-Adenosyl-L-methionine:unsaturated-phospholipid methyltransferase (methenylating) | S-Adenosyl-L-methionine + Phospholipid olefinic fatty acid <-> S-Adenosyl-homocysteine + H+ + Phospholipid methylene fatty acid | cytosol | 2.1.1.16 | 1403312_._3_._peg_._56 | -
rxn13661_c: S-adenosylmethione:2-demthylmenaquinone methyltransferase (menaquinone 7) | S-Adenosyl-homocysteine + H+ + Menaquinone 7 -> S-Adenosyl-L-methionine + 2dmmq7 | cytosol | - | - | -
rxn05267_c: 1,4-dihydroxy-2-naphthoate octaprenyltransferase | NADH + CO2 + PPi + H+ + 2dmmq7 -> NAD + 1-4-Dihydroxy-2-naphthoate + all-trans-Heptaprenyl diphosphate | cytosol | - | - | -
rxn05407_c: 15-methyl-trans-hexa-dec-2-enoyl-ACP:NADP+ oxidoreductase (A-specific) | NADPH + H+ + 15-methyl-trans-hexa-dec-2-enoyl-ACP -> NADP + 15-methyl-hexa-decanoyl-ACP | cytosol | 1.3.1.0 | - | -
rxn05454_c: 15-methyl-hexa-decanoyl-ACP:[acyl-carrier-protein] transferase | CoA + 2 H+ + 15-methyl-hexa-decanoyl-ACP -> fa11coa + ACP | cytosol | 2.3.1.0 | - | -
rxn05358_c: 2-methylbutanoyl-CoA:[acyl-carrier-protein] transferase | 2-Methylbutyryl-CoA + ACP -> CoA + H+ + 2-methylbutyryl-ACP | cytosol | 2.3.1.0 | - | -
rxn05359_c: 4-methyl-3-oxo-hexanoyl-ACP:malonyl-[acyl-carrier-protein] C-acyltransferase (decarboxylating) | Malonyl-acyl-carrierprotein- + 2-methylbutyryl-ACP -> CO2 + ACP + 4-methyl-3-oxo-hexanoyl-ACP | cytosol | 2.3.1.0 | - | -
rxn05383_c: 3-methylbutanoyl-CoA:[acyl-carrier-protein] transferase | Isovaleryl-CoA + ACP -> CoA + H+ + isovaleryl-ACP | cytosol | 2.3.1.0 | - | -
rxn05384_c: 3-methylbutanoyl-ACP:malonyl-[acyl-carrier-protein] C-acyltransferase (decarboxylating) | Malonyl-acyl-carrierprotein- + isovaleryl-ACP -> CO2 + ACP + 5-methyl-3-oxo-hexanoyl-ACP | cytosol | 2.3.1.0 | - | -
rxn10954_c: Fatty acid biosynthesis (n-C18:0) | 8 H2O + 16 NADP + 7 CO2 + 7 ACP + Octadecanoyl-ACP -> 16 NADPH + 15 H+ + Acetoacetyl-ACP + 7 Malonyl-acyl-carrierprotein- | cytosol | - | - | -
rxn05392_c: 7-methyl-octanoyl-ACP:malonyl-[acyl-carrier-protein] C-acyltransferase (decarboxylating) | Malonyl-acyl-carrierprotein- + 7-methyl-octanoyl-ACP -> CO2 + ACP + 9-methyl-3-oxo-decanoyl-ACP | cytosol | 2.3.1.0 | - | -
rxn05393_c: 9-methyl-3-oxo-decanoyl-ACP:NADP+ oxidoreductase | NADPH + H+ + 9-methyl-3-oxo-decanoyl-ACP -> NADP + 9-methyl-3-hydroxy-decanoyl-ACP | cytosol | 1.1.1.0 | - | -
rxn05394_c: 9-methyl-3-hydroxy-decanoyl-ACP hydro-lyase | 9-methyl-3-hydroxy-decanoyl-ACP -> H2O + 9-methyl-trans-dec-2-enoyl-ACP | cytosol | 4.2.1.0 | - | -
rxn05395_c: 9-methyl-trans-dec-2-enoyl-ACP:NADP+ oxidoreductase (A-specific) | NADPH + H+ + 9-methyl-trans-dec-2-enoyl-ACP -> NADP + 9-methyl-decanoyl-ACP | cytosol | 1.3.1.0 | - | -
rxn05396_c: 9-methyl-decanoyl-ACP:malonyl-[acyl-carrier-protein] C-acyltransferase (decarboxylating) | Malonyl-acyl-carrierprotein- + 9-methyl-decanoyl-ACP -> CO2 + ACP + 11-methyl-3-oxo-dodecanoyl-ACP | cytosol | 2.3.1.0 | - | -
rxn05397_c: 11-methyl-3-oxo-dodecanoyl-ACP:NADP+ oxidoreductase | NADPH + H+ + 11-methyl-3-oxo-dodecanoyl-ACP -> NADP + 11-methyl-3-hydroxy-dodecanoyl-ACP | cytosol | 1.1.1.0 | - | -
rxn05398_c: 11-methyl-3-hydroxy-dodecanoyl-ACP hydro-lyase | 11-methyl-3-hydroxy-dodecanoyl-ACP -> H2O + 11-methyl-trans-dodec-2-enoyl-ACP | cytosol | 4.2.1.0 | - | -
rxn05442_c: 11-methyl-trans-dodec-2-enoyl-ACP:NAD+ oxidoreductase (A-specific) | NADH + H+ + 11-methyl-trans-dodec-2-enoyl-ACP -> NAD + 11-methyl-dodecanoyl-ACP | cytosol | 1.3.1.0 | - | -
rxn05400_c: 11-methyl-dodecanoyl-ACP:malonyl-[acyl-carrier-protein] C-acyltransferase (decarboxylating) | Malonyl-acyl-carrierprotein- + 11-methyl-dodecanoyl-ACP -> CO2 + ACP + 13-methyl-3-oxo-tetra-decanoyl-ACP | cytosol | 2.3.1.0 | - | -
rxn05401_c: 13-methyl-3-oxo-tetra-decanoyl-ACP:NADP+ oxidoreductase | NADPH + H+ + 13-methyl-3-oxo-tetra-decanoyl-ACP -> NADP + 13-methyl-3-hydroxy-tetra-decanoyl-ACP | cytosol | 1.1.1.0 | - | -
rxn05402_c: 13-methyl-3-hydroxy-tetra-decanoyl-ACP hydro-lyase | 13-methyl-3-hydroxy-tetra-decanoyl-ACP -> H2O + 13-methyl-trans-tetra-dec-2-enoyl-ACP | cytosol | 4.2.1.0 | - | -
rxn05443_c: 13-methyl-trans-tetra-dec-2-enoyl-ACP:NAD+ oxidoreductase (A-specific) | NADH + H+ + 13-methyl-trans-tetra-dec-2-enoyl-ACP -> NAD + 13-methyl-tetra-decanoyl-ACP | cytosol | 1.3.1.0 | - | -
rxn05404_c: 13-methyl-tetra-decanoyl-ACP:malonyl-[acyl-carrier-protein] C-acyltransferase (decarboxylating) | Malonyl-acyl-carrierprotein- + 13-methyl-tetra-decanoyl-ACP -> CO2 + ACP + 15-methyl-3-oxo-hexa-decanoyl-ACP | cytosol | 2.3.1.0 | - | -
rxn05405_c: 15-methyl-3-oxo-hexa-decanoyl-ACP:NADP+ oxidoreductase | NADPH + H+ + 15-methyl-3-oxo-hexa-decanoyl-ACP -> NADP + 15-methyl-3-hydroxy-hexa-decanoyl-ACP | cytosol | 1.1.1.0 | - | -
rxn05406_c: 15-methyl-3-hydroxy-hexa-decanoyl-ACP hydro-lyase | 15-methyl-3-hydroxy-hexa-decanoyl-ACP -> H2O + 15-methyl-trans-hexa-dec-2-enoyl-ACP | cytosol | 4.2.1.0 | - | -
rxn05375_c: 10-methyl-dodecanoyl-ACP:malonyl-[acyl-carrier-protein] C-acyltransferase (decarboxylating) | Malonyl-acyl-carrierprotein- + 10-methyl-dodecanoyl-ACP -> CO2 + ACP + 12-methyl-3-oxo-tetra-decanoyl-ACP | cytosol | 2.3.1.0 | - | -
rxn05376_c: 12-methyl-3-oxo-tetra-decanoyl-ACP:NADP+ oxidoreductase | NADPH + H+ + 12-methyl-3-oxo-tetra-decanoyl-ACP -> NADP + 12-methyl-3-hydroxy-tetra-decanoyl-ACP | cytosol | 1.1.1.0 | - | -
rxn05377_c: 12-methyl-3-hydroxy-tetra-decanoyl-ACP hydro-lyase | 12-methyl-3-hydroxy-tetra-decanoyl-ACP -> H2O + 12-methyl-trans-tetra-dec-2-enoyl-ACP | cytosol | 4.2.1.0 | - | -
rxn05378_c: 12-methyl-trans-tetra-dec-2-enoyl-ACP:NADP+ oxidoreductase (A-specific) | NADPH + H+ + 12-methyl-trans-tetra-dec-2-enoyl-ACP -> NADP + 12-methyl-tetra-decanoyl-ACP | cytosol | 1.3.1.0 | - | -
rxn05379_c: 12-methyl-tetra-decanoyl-ACP:malonyl-[acyl-carrier-protein] C-acyltransferase (decarboxylating) | Malonyl-acyl-carrierprotein- + 12-methyl-tetra-decanoyl-ACP -> CO2 + ACP + 14-methyl-3-oxo-hexa-decanoyl-ACP | cytosol | 2.3.1.0 | - | -
rxn05380_c: 14-methyl-3-oxo-hexa-decanoyl-ACP:NADP+ oxidoreductase | NADPH + H+ + 14-methyl-3-oxo-hexa-decanoyl-ACP -> NADP + 14-methyl-3-hydroxy-hexa-decanoyl-ACP | cytosol | 1.1.1.0 | - | -
rxn05381_c: 14-methyl-3-hydroxy-hexa-decanoyl-ACP hydro-lyase | 14-methyl-3-hydroxy-hexa-decanoyl-ACP -> H2O + 14-methyl-trans-hexa-dec-2-enoyl-ACP | cytosol | 4.2.1.0 | - | -
rxn05382_c: 14-methyl-trans-hexa-dec-2-enoyl-ACP:NADP+ oxidoreductase (A-specific) | NADPH + H+ + 14-methyl-trans-hexa-dec-2-enoyl-ACP -> NADP + 14-methyl-hexa-decanoyl-ACP | cytosol | 1.3.1.0 | - | -
rxn05452_c: 14-methyl-hexa-decanoyl-ACP:[acyl-carrier-protein] transferase | CoA + 2 H+ + 14-methyl-hexa-decanoyl-ACP -> fa12coa + ACP | cytosol | 2.3.1.0 | - | -
rxn05367_c: 6-methyl-octanoyl-ACP:malonyl-[acyl-carrier-protein] C-acyltransferase (decarboxylating) | Malonyl-acyl-carrierprotein- + 6-methyl-octanoyl-ACP -> CO2 + ACP + 8-methyl-3-oxo-decanoyl-ACP | cytosol | 2.3.1.0 | - | -
rxn05368_c: 8-methyl-3-oxo-decanoyl-ACP:NADP+ oxidoreductase | NADPH + H+ + 8-methyl-3-oxo-decanoyl-ACP -> NADP + 8-methyl-3-hydroxy-decanoyl-ACP | cytosol | 1.1.1.0 | - | -
rxn05369_c: 8-methyl-3-hydroxy-decanoyl-ACP hydro-lyase | 8-methyl-3-hydroxy-decanoyl-ACP -> H2O + 8-methyl-trans-dec-2-enoyl-ACP | cytosol | 4.2.1.0 | - | -
rxn05435_c: 8-methyl-trans-dec-2-enoyl-ACP:NAD+ oxidoreductase (A-specific) | NADH + H+ + 8-methyl-trans-dec-2-enoyl-ACP -> NAD + 8-methyl-decanoyl-ACP | cytosol | 1.3.1.0 | - | -
rxn05371_c: 8-methyl-decanoyl-ACP:malonyl-[acyl-carrier-protein] C-acyltransferase (decarboxylating) | Malonyl-acyl-carrierprotein- + 8-methyl-decanoyl-ACP -> CO2 + ACP + 10-methyl-3-oxo-dodecanoyl-ACP | cytosol | 2.3.1.0 | - | -
rxn05372_c: 10-methyl-3-oxo-dodecanoyl-ACP:NADP+ oxidoreductase | NADPH + H+ + 10-methyl-3-oxo-dodecanoyl-ACP -> NADP + 10-methyl-3-hydroxy-dodecanoyl-ACP | cytosol | 1.1.1.0 | - | -
rxn05373_c: 10-methyl-3-hydroxy-dodecanoyl-ACP hydro-lyase | 10-methyl-3-hydroxy-dodecanoyl-ACP -> H2O + 10-methyl-trans-dodec-2-enoyl-ACP | cytosol | 4.2.1.0 | - | -
rxn05374_c: 10-methyl-trans-dodec-2-enoyl-ACP:NADP+ oxidoreductase (A-specific) | NADPH + H+ + 10-methyl-trans-dodec-2-enoyl-ACP -> NADP + 10-methyl-dodecanoyl-ACP | cytosol | 1.3.1.0 | - | -
rxn05388_c: 5-methyl-hexanoyl-ACP:malonyl-[acyl-carrier-protein] C-acyltransferase (decarboxylating) | Malonyl-acyl-carrierprotein- + 5-methyl-hexanoyl-ACP -> CO2 + ACP + 7-methyl-3-oxo-octanoyl-ACP | cytosol | 2.3.1.0 | - | -
rxn05389_c: 7-methyl-3-oxo-octanoyl-ACP:NADP+ oxidoreductase | NADPH + H+ + 7-methyl-3-oxo-octanoyl-ACP -> NADP + 7-methyl-3-hydroxy-octanoyl-ACP | cytosol | 1.1.1.0 | - | -
rxn05390_c: 7-methyl-3-hydroxy-octanoyl-ACP hydro-lyase | 7-methyl-3-hydroxy-octanoyl-ACP -> H2O + 7-methyl-trans-oct-2-enoyl-ACP | cytosol | 4.2.1.0 | - | -
rxn05440_c: 7-methyl-trans-oct-2-enoyl-ACP:NAD+ oxidoreductase (A-specific) | NADH + H+ + 7-methyl-trans-oct-2-enoyl-ACP -> NAD + 7-methyl-octanoyl-ACP | cytosol | 1.3.1.0 | - | -
rxn05363_c: 4-methyl-hexanoyl-ACP:malonyl-[acyl-carrier-protein] C-acyltransferase (decarboxylating) | Malonyl-acyl-carrierprotein- + 4-methyl-hexanoyl-ACP -> CO2 + ACP + 6-methyl-3-oxo-octanoyl-ACP | cytosol | 2.3.1.0 | - | -
rxn05364_c: 6-methyl-3-oxo-octanoyl-ACP:NADP+ oxidoreductase | NADPH + H+ + 6-methyl-3-oxo-octanoyl-ACP -> NADP + 6-methyl-3-hydroxy-octanoyl-ACP | cytosol | 1.1.1.0 | - | -
rxn05365_c: 6-methyl-3-hydroxy-octanoyl-ACP hydro-lyase | 6-methyl-3-hydroxy-octanoyl-ACP -> H2O + 6-methyl-trans-oct-2-enoyl-ACP | cytosol | 4.2.1.0 | - | -
rxn05366_c: 6-methyl-trans-oct-2-enoyl-ACP:NADP+ oxidoreductase (A-specific) | NADPH + H+ + 6-methyl-trans-oct-2-enoyl-ACP -> NADP + 6-methyl-octanoyl-ACP | cytosol | 1.3.1.0 | - | -
rxn05385_c: 5-methyl-3-oxo-hexanoyl-ACP:NADP+ oxidoreductase | NADPH + H+ + 5-methyl-3-oxo-hexanoyl-ACP -> NADP + 5-methyl-3-hydroxy-hexanoyl-ACP | cytosol | 1.1.1.0 | - | -
rxn05386_c: 5-methyl-3-hydroxy-hexanoyl-ACP hydro-lyase | 5-methyl-3-hydroxy-hexanoyl-ACP -> H2O + 5-methyl-trans-hex-2-enoyl-ACP | cytosol | 4.2.1.0 | - | -
rxn05439_c: 5-methyl-trans-hex-2-enoyl-ACP:NAD+ oxidoreductase (A-specific) | NADH + H+ + 5-methyl-trans-hex-2-enoyl-ACP -> NAD + 5-methyl-hexanoyl-ACP | cytosol | 1.3.1.0 | - | -
rxn05360_c: 4-methyl-3-oxo-hexanoyl-ACP:NADP+ oxidoreductase | NADPH + H+ + 4-methyl-3-oxo-hexanoyl-ACP -> NADP + 4-methyl-3-hydroxy-hexanoyl-ACP | cytosol | 1.1.1.0 | - | -
rxn05361_c: 4-methyl-3-hydroxy-hexanoyl-ACP hydro-lyase | 4-methyl-3-hydroxy-hexanoyl-ACP -> H2O + 4-methyl-trans-hex-2-enoyl-ACP | cytosol | 4.2.1.0 | - | -
rxn05433_c: 4-methyl-trans-hex-2-enoyl-ACP:NAD+ oxidoreductase (A-specific) | NADH + H+ + 4-methyl-trans-hex-2-enoyl-ACP -> NAD + 4-methyl-hexanoyl-ACP | cytosol | 1.3.1.0 | - | -